Pathway: Oxidative phosphorylation - Staphylococcus haemolyticus Sh29/312/L2
KEGG pathway shh00190
Organism: Staphylococcus haemolyticus Sh29/312/L2 (Prokaryotes > Bacteria > Bacilli > Staphylococcus)
Derived from the reference map by orthology, which does not show that the pathway is active here.
Class: Metabolism > Energy metabolism

[Reactions]
Succinate + Quinone => Fumarate + Hydroquinone. Quinone + Succinate <=> Hydroquinone + Fumarate (R02164, EC 1.3.5.1). Catalysed by succinate dehydrogenase flavoprotein subunit: sdhA (ShL2_01683); succinate dehydrogenase iron-sulfur subunit: sdhB (ShL2_01682); succinate dehydrogenase cytochrome b subunit: sdhC (ShL2_01684).

[Other genes on the map]
ShL2_01871: pyridine nucleotide-disulfide oxidoreductase [K03885; EC 1.6.5.9]
ShL2_01874: pyridine nucleotide-disulfide oxidoreductase [K03885; EC 1.6.5.9]
ctaB (ShL2_01706): protoheme IX farnesyltransferase [K02257; EC 2.5.1.141]
ctaA (ShL2_01707): cytochrome oxidase assembly protein [K02259; EC 1.17.99.9]
qoxD (ShL2_01769): quinol oxidase polypeptide IV QoxD [K02829; EC 7.1.1.5]
qoxC (ShL2_01768): Cytochrome aa3 quinol oxidase, subunit III [K02828; EC 7.1.1.5]
qoxB (ShL2_01767): Cytochrome aa3 quinol oxidase, subunit I [K02827; EC 7.1.1.5]
qoxA (ShL2_01766): quinol oxidase polypeptide II precursor [K02826; EC 7.1.1.5]
cydB (ShL2_01738): Cytochrome bd-type quinol oxidase subunit 2-likeprotein [K00426; EC 7.1.1.7]
atpA_2 (ShL2_00821): ATP synthase subunit alpha, AtpA [K02111; EC 7.1.2.2, 7.2.2.1]
atpB_2 (ShL2_00823): ATP synthase subunit beta, AtpB [K02112; EC 7.1.2.2, 7.2.2.1]
atpG (ShL2_00822): ATP synthase subunit gamma, AtpG [K02115]
atpD (ShL2_00820): ATP synthase subunit delta [K02113]
atpE (ShL2_00824): ATP synthase epsilon chain, AtpE [K02114]
atpA_1 (ShL2_00817): ATP synthase subunit alpha, AtpA_1 [K02108]
atpB_1 (ShL2_00819): ATP synthase subunit beta, AtpB_1 [K02109]
atpC (ShL2_00818): ATP synthase subunit C, AtpC [K02110]
ppaC (ShL2_00922): manganese-dependent inorganic pyrophosphatase [K15986; EC 3.6.1.1]
ppk (ShL2_00485): Polyphosphate kinase [K00937; EC 2.7.4.1]

[Modules complete in this genome]
Cytochrome aa3-600 menaquinol oxidase (M00416)
F-type ATPase, prokaryotes and chloroplasts (M00157)
